GCF_000154205.1_ASM15420v1_genomic (zimmmermann-kogadeeva-group/GEMsembler): menaquinol-11 biosynthesis
Organism: an organism or community that the file does not name
3 reactions and 1 gene.

reaction | equation | compartment | EC | gene rule | PMID
rxn04674_c0: rxn04674 | S-Adenosyl-L-methionine + Demethylphylloquinone → H+ + S-Adenosyl-homocysteine + Vitamin K1 | cytosol | 2.1.1.163 | NZ_DS362220.1_73585_74319 | -
rxn08130_c0: S-adenosylmethione:2-demthylmenaquinole methyltransferase (menaquinone 8) | S-Adenosyl-L-methionine + 2-Demethylmenaquinol 8 → H+ + S-Adenosyl-homocysteine + Menaquinol 8 | cytosol | 2.1.1.163 | NZ_DS362220.1_73585_74319 | -
rxn25456_c0: RXN-9220 | S-Adenosyl-L-methionine + 2-[(2E,6E,10E,14E,18E)-3,7,11,15,19,23-hexamethyltetracosa-2,6,10,14,18,22-hexaen-1-yl]naphthalene-1,4-diol → H+ + S-Adenosyl-homocysteine + Menaquinol6 | cytosol | 2.1.1.163 | NZ_DS362220.1_73585_74319 | -